A KEGG organism pathway
Organism: Bifidobacterium animalis subsp. lactis Bi-07 (Prokaryotes > Bacteria > Actinomycetota > Bifidobacterium)
Genes are placed on KEGG's reference pathway by orthology. The organism may not use every step.

Reaction sequence 1
1. Pyruvate => (S)-2-Acetolactate. (S)-2-Acetolactate + CO2 <=> 2 Pyruvate (R00226, EC 2.2.1.6). Catalysed by acetolactate synthase I/II/III large subunit: W91_0283; acetolactate synthase I/III small subunit: W91_0282.
2. (S)-2-Acetolactate <=> 3-Hydroxy-3-methyl-2-oxobutanoic acid (R05071, EC 1.1.1.86). Catalysed by ketol-acid reductoisomerase: W91_0147.
3. 3-Hydroxy-3-methyl-2-oxobutanoic acid <=> (R)-2,3-Dihydroxy-3-methylbutanoate. (R)-2,3-Dihydroxy-3-methylbutanoate + NADP+ <=> 3-Hydroxy-3-methyl-2-oxobutanoic acid + NADPH + H+ (R04440, EC 1.1.1.86). Catalysed by ketol-acid reductoisomerase: W91_0147.
  Alternative to steps 2-3: (S)-2-Acetolactate => (R)-2,3-Dihydroxy-3-methylbutanoate. (R)-2,3-Dihydroxy-3-methylbutanoate + NADP+ <=> (S)-2-Acetolactate + NADPH + H+ (R04439, EC 1.1.1.86). Catalysed by ketol-acid reductoisomerase: W91_0147.
4. (R)-2,3-Dihydroxy-3-methylbutanoate => 3-Methyl-2-oxobutanoic acid. (R)-2,3-Dihydroxy-3-methylbutanoate <=> 3-Methyl-2-oxobutanoic acid + H2O (R04441, EC 4.2.1.9). Catalysed by dihydroxy-acid dehydratase: W91_0654.
5. 3-Methyl-2-oxobutanoic acid => L-Valine. L-Valine + 2-Oxoglutarate <=> 3-Methyl-2-oxobutanoic acid + L-Glutamate (R01214, EC 2.6.1.42). Catalysed by branched-chain amino acid aminotransferase: W91_0920.
6. New starting compound: 2-Oxobutanoate => (S)-2-Aceto-2-hydroxybutanoate. Pyruvate + 2-Oxobutanoate <=> (S)-2-Aceto-2-hydroxybutanoate + CO2 (R08648, EC 2.2.1.6). Catalysed by acetolactate synthase I/II/III large subunit: W91_0283; acetolactate synthase I/III small subunit: W91_0282.
7. (S)-2-Aceto-2-hydroxybutanoate <=> (R)-3-Hydroxy-3-methyl-2-oxopentanoate (R05069, EC 1.1.1.86). Catalysed by ketol-acid reductoisomerase: W91_0147.
8. (R)-3-Hydroxy-3-methyl-2-oxopentanoate <=> (R)-2,3-Dihydroxy-3-methylpentanoate. (R)-2,3-Dihydroxy-3-methylpentanoate + NADP+ <=> (R)-3-Hydroxy-3-methyl-2-oxopentanoate + NADPH + H+ (R05068, EC 1.1.1.86). Catalysed by ketol-acid reductoisomerase: W91_0147.
9. (R)-2,3-Dihydroxy-3-methylpentanoate => (S)-3-Methyl-2-oxopentanoic acid. (R)-2,3-Dihydroxy-3-methylpentanoate <=> (S)-3-Methyl-2-oxopentanoic acid + H2O (R05070, EC 4.2.1.9). Catalysed by dihydroxy-acid dehydratase: W91_0654.
10. (S)-3-Methyl-2-oxopentanoic acid => L-Isoleucine. L-Isoleucine + 2-Oxoglutarate <=> (S)-3-Methyl-2-oxopentanoic acid + L-Glutamate (R02199, EC 2.6.1.42). Catalysed by branched-chain amino acid aminotransferase: W91_0920.

Reaction sequence 2
1. 3-Methyl-2-oxobutanoic acid + Acetyl-CoA => alpha-Isopropylmalate. alpha-Isopropylmalate + CoA <=> Acetyl-CoA + 3-Methyl-2-oxobutanoic acid + H2O (R01213, EC 2.3.3.13). Catalysed by 2-isopropylmalate synthase: W91_0221.
2. alpha-Isopropylmalate <=> (2R,3S)-3-Isopropylmalate. alpha-Isopropylmalate <=> 2-Isopropylmaleate + H2O (R03968, EC 4.2.1.33). Catalysed by 3-isopropylmalate/(R)-2-methylmalate dehydratase large subunit: W91_0246; 3-isopropylmalate/(R)-2-methylmalate dehydratase small subunit: W91_0247. Then: (2R,3S)-3-Isopropylmalate <=> 2-Isopropylmaleate + H2O (R04001, EC 4.2.1.33). Catalysed by 3-isopropylmalate/(R)-2-methylmalate dehydratase large subunit: W91_0246; 3-isopropylmalate/(R)-2-methylmalate dehydratase small subunit: W91_0247.
3. (2R,3S)-3-Isopropylmalate => 4-Methyl-2-oxopentanoate. (2R,3S)-3-Isopropylmalate + NAD+ <=> (2S)-2-Isopropyl-3-oxosuccinate + NADH + H+ (R04426, EC 1.1.1.85). Catalysed by 3-isopropylmalate dehydrogenase: W91_1400. Then: 4-Methyl-2-oxopentanoate + CO2 <=> (2S)-2-Isopropyl-3-oxosuccinate (R01652). Non-enzymatic.

Reaction sequence 3 (genes listed for only part of it)
1. Pyruvate => (R)-2-Methylmalate. Reaction R07399. No gene is listed for this step.
2. (R)-2-Methylmalate => 2-Methylmaleate. (R)-2-Methylmalate <=> 2-Methylmaleate + H2O (R03896, EC 4.2.1.35). Catalysed by 3-isopropylmalate/(R)-2-methylmalate dehydratase large subunit: W91_0246; 3-isopropylmalate/(R)-2-methylmalate dehydratase small subunit: W91_0247.
3. 2-Methylmaleate => D-erythro-3-Methylmalate. 2-Methylmaleate + H2O <=> D-erythro-3-Methylmalate (R03898, EC 4.2.1.35). Catalysed by 3-isopropylmalate/(R)-2-methylmalate dehydratase large subunit: W91_0246; 3-isopropylmalate/(R)-2-methylmalate dehydratase small subunit: W91_0247.
4. D-erythro-3-Methylmalate => 2-Oxobutanoate. 2-Oxobutanoate + CO2 + NADH + H+ <=> D-erythro-3-Methylmalate + NAD+ (R00994, EC 1.1.1.85). Catalysed by 3-isopropylmalate dehydrogenase: W91_1400.

Further reactions
  L-Threonine => 2-Oxobutanoate. L-Threonine <=> 2-Oxobutanoate + Ammonia (R00996, EC 4.3.1.19). Catalysed by threonine dehydratase: W91_1621.
  3-Methyl-2-oxobutanoic acid <=> L-Valine. L-Valine + Pyruvate <=> 3-Methyl-2-oxobutanoic acid + L-Alanine (R01215, EC 2.6.1.66). Catalysed by alanine-synthesizing transaminase: W91_0869.
  L-Leucine <=> 4-Methyl-2-oxopentanoate. L-Leucine + 2-Oxoglutarate <=> 4-Methyl-2-oxopentanoate + L-Glutamate (R01090, EC 2.6.1.42). Catalysed by branched-chain amino acid aminotransferase: W91_0920.

This pathway is Valine, leucine and isoleucine biosynthesis - Bifidobacterium animalis subsp. lactis Bi-07.
KEGG pathway bls00290
Class: Metabolism > Amino acid metabolism

Modules complete in this genome
  Valine/isoleucine biosynthesis, pyruvate => valine / 2-oxobutanoate => isoleucine (M00019)
  Isoleucine biosynthesis, threonine => 2-oxobutanoate => isoleucine (M00570)
  Leucine biosynthesis, 2-oxoisovalerate => 2-oxoisocaproate (M00432)
